Biosynthesis of secondary metabolites - Luteitalea pratensis (part 3 of 3)
KEGG pathway abac01110
Organism: Luteitalea pratensis (Prokaryotes > Bacteria > Acidobacteriota > Luteitalea)
Projected from a reference pathway through KEGG orthologs, so not all of it need apply to this organism.

[Further reactions]
  Phosphatidylethanolamine <=> Phosphatidyl-N-methylethanolamine. S-Adenosyl-L-methionine + Phosphatidylethanolamine <=> S-Adenosyl-L-homocysteine + Phosphatidyl-N-methylethanolamine (R02056, EC 2.1.1.17). Catalysed by phosphatidylethanolamine/phosphatidyl-N-methylethanolamine N-methyltransferase: ubiE_5 (LuPra_03024).
  Phosphatidyl-N-methylethanolamine <=> Phosphatidyl-N-dimethylethanolamine. S-Adenosyl-L-methionine + Phosphatidyl-N-methylethanolamine <=> S-Adenosyl-L-homocysteine + Phosphatidyl-N-dimethylethanolamine (R03424, EC 2.1.1.71). Catalysed by phosphatidylethanolamine/phosphatidyl-N-methylethanolamine N-methyltransferase: ubiE_5.
  Phosphatidyl-N-dimethylethanolamine <=> Phosphatidylcholine. S-Adenosyl-L-methionine + Phosphatidyl-N-dimethylethanolamine <=> S-Adenosyl-L-homocysteine + Phosphatidylcholine (R01320, EC 2.1.1.71). Catalysed by phosphatidylethanolamine/phosphatidyl-N-methylethanolamine N-methyltransferase: ubiE_5.
  ADP <=> ATP. ATP + NDP <=> ADP + Nucleoside triphosphate (R00331, EC 2.7.4.6). Catalysed by nucleoside-diphosphate kinase: ndk (LuPra_04154).
  N-Acetyl-L-glutamate 5-semialdehyde <=> N-Acetyl-L-glutamate 5-phosphate. N-Acetyl-L-glutamate 5-semialdehyde + Orthophosphate + NADP+ <=> N-Acetyl-L-glutamate 5-phosphate + NADPH + H+ (R03443, EC 1.2.1.38). Catalysed by N-acetyl-gamma-glutamyl-phosphate reductase: argC (LuPra_00731).
  N-Methylputrescine <=> 1-Methylpyrrolinium. N-Methylputrescine + Oxygen + H+ <=> 1-Methylpyrrolinium + Hydrogen peroxide + Ammonia (R04027, EC 1.4.3.21). Catalysed by primary-amine oxidase: maoA.
  S-Adenosylmethioninamine + Putrescine <=> Spermidine. S-Adenosylmethioninamine + Putrescine <=> 5'-Methylthioadenosine + Spermidine (R01920, EC 2.5.1.16). Catalysed by spermidine synthase: speE_1 (LuPra_01039).
  sn-Glycerol 3-phosphate <=> Glycerone phosphate. sn-Glycerol 3-phosphate + NAD+ <=> Glycerone phosphate + NADH + H+ (R00842, EC 1.1.1.94). Catalysed by glycerol-3-phosphate dehydrogenase (NAD(P)+): gpsA (LuPra_04227).
  sn-Glycerol 3-phosphate <=> Glycerone phosphate. sn-Glycerol 3-phosphate + NADP+ <=> Glycerone phosphate + NADPH + H+ (R00844, EC 1.1.1.94). Catalysed by glycerol-3-phosphate dehydrogenase (NAD(P)+): gpsA.
  sn-Glycerol 3-phosphate <=> Glycerone phosphate. sn-Glycerol 3-phosphate + FAD <=> Glycerone phosphate + FADH2 (R00848, EC 1.1.5.3). Catalysed by glycerol-3-phosphate dehydrogenase: glpD_1 (LuPra_00050), glpD_2 (LuPra_01138), glpD_3 (LuPra_03404).
  sn-Glycerol 3-phosphate <=> 1-Acyl-sn-glycerol 3-phosphate. sn-Glycerol 3-phosphate + Acyl-CoA <=> 1-Acyl-sn-glycerol 3-phosphate + CoA (R00851, EC 2.3.1.15). Catalysed by glycerol-3-phosphate O-acyltransferase: plsB (LuPra_05592).
  sn-Glycerol 3-phosphate <=> 1-Acyl-sn-glycerol 3-phosphate. Acyl phosphate + sn-Glycerol 3-phosphate <=> 1-Acyl-sn-glycerol 3-phosphate + Orthophosphate (R12241, EC 2.3.1.275). Catalysed by acyl phosphate:glycerol-3-phosphate acyltransferase: plsY (LuPra_04228).
  D-Ribulose 5-phosphate <=> D-Xylulose 5-phosphate (R01529, EC 5.1.3.1). Catalysed by ribulose-phosphate 3-epimerase: rpe (LuPra_03749).
  2-Polyprenyl-6-methoxy-1,4-benzoquinone <=> 2-Polyprenyl-3-methyl-6-methoxy-1,4-benzoquinone. 2-Polyprenyl-6-methoxy-1,4-benzoquinone + S-Adenosyl-L-methionine <=> 2-Polyprenyl-3-methyl-6-methoxy-1,4-benzoquinone + S-Adenosyl-L-homocysteine (R08774). Catalysed by demethylmenaquinone methyltransferase / 2-methoxy-6-polyprenyl-1,4-benzoquinol methylase: ubiE_3, ubiE_7.
  D-Fructose 6-phosphate <=> D-Fructose 1,6-bisphosphate. ATP + D-Fructose 6-phosphate <=> ADP + D-Fructose 1,6-bisphosphate (R00756, EC 2.7.1.11). Catalysed by 6-phosphofructokinase 1: pfp (LuPra_03988); ATP-dependent phosphofructokinase / diphosphate-dependent phosphofructokinase: pfkA1 (LuPra_04193).
  D-Fructose 1,6-bisphosphate <=> Glycerone phosphate + D-Glyceraldehyde 3-phosphate (R01068, EC 4.1.2.13). Catalysed by fructose-bisphosphate aldolase, class I: fbaB (LuPra_06012).
  D-Glyceraldehyde 3-phosphate <=> Glycerone phosphate (R01015, EC 5.3.1.1). Catalysed by triosephosphate isomerase (TIM): tpiA (LuPra_05062).
  D-Glyceraldehyde 3-phosphate <=> 3-Phospho-D-glyceroyl phosphate. D-Glyceraldehyde 3-phosphate + Orthophosphate + NAD+ <=> 3-Phospho-D-glyceroyl phosphate + NADH + H+ (R01061, EC 1.2.1.12). Catalysed by glyceraldehyde 3-phosphate dehydrogenase (phosphorylating): gap1 (LuPra_05060).
  D-Glyceraldehyde 3-phosphate + D-Fructose 6-phosphate <=> D-Erythrose 4-phosphate + D-Xylulose 5-phosphate. D-Fructose 6-phosphate + D-Glyceraldehyde 3-phosphate <=> D-Erythrose 4-phosphate + D-Xylulose 5-phosphate (R01067, EC 2.2.1.1). Catalysed by transketolase: tktB (LuPra_05589).
  D-Glyceraldehyde 3-phosphate + Sedoheptulose 7-phosphate <=> D-Xylulose 5-phosphate + D-Ribose 5-phosphate. Sedoheptulose 7-phosphate + D-Glyceraldehyde 3-phosphate <=> D-Ribose 5-phosphate + D-Xylulose 5-phosphate (R01641, EC 2.2.1.1). Catalysed by transketolase: tktB.
  D-Ribose 5-phosphate <=> 5-Phospho-alpha-D-ribose 1-diphosphate. ATP + D-Ribose 5-phosphate <=> AMP + 5-Phospho-alpha-D-ribose 1-diphosphate (R01049, EC 2.7.6.1). Catalysed by ribose-phosphate pyrophosphokinase: prs (LuPra_04920).
  D-Ribose 5-phosphate <=> D-Ribulose 5-phosphate (R01056, EC 5.3.1.6). Catalysed by ribose 5-phosphate isomerase B: rpiB (LuPra_03256), ywlF (LuPra_05863).
  D-Glyceraldehyde 3-phosphate + Sedoheptulose 7-phosphate <=> D-Erythrose 4-phosphate + D-Fructose 6-phosphate. Sedoheptulose 7-phosphate + D-Glyceraldehyde 3-phosphate <=> D-Erythrose 4-phosphate + D-Fructose 6-phosphate (R08575, EC 2.2.1.2). Catalysed by transaldolase: tal_1 (LuPra_04978), tal_2 (LuPra_05472).
  D-Fructose 6-phosphate <=> D-Fructose 1,6-bisphosphate. Diphosphate + D-Fructose 6-phosphate <=> Orthophosphate + D-Fructose 1,6-bisphosphate (R00764, EC 2.7.1.90). Catalysed by ATP-dependent phosphofructokinase / diphosphate-dependent phosphofructokinase: pfkA1.
  L-2-Aminoadipate <=> 2-Oxoadipate. L-2-Aminoadipate + 2-Oxoglutarate <=> 2-Oxoadipate + L-Glutamate (R01939, EC 2.6.1.39). Catalysed by 2-aminoadipate transaminase: lysN_2.
  2-Oxoadipate <=> Glutaryl-CoA. 2-Oxoadipate + CoA + NAD+ <=> Glutaryl-CoA + CO2 + NADH + H+ (R01933, EC 1.2.1.-). Catalysed by dihydrolipoyl dehydrogenase: lpdA, lpdG; 2-oxoglutarate dehydrogenase E2 component (dihydrolipoamide succinyltransferase): odhB.
  Deacetylcephalosporin C <=> Cephalosporin C. Cephalosporin C + H2O <=> Deacetylcephalosporin C + Acetate (R03062, EC 3.1.1.41). Catalysed by cephalosporin-C deacetylase: axe7A (LuPra_03250).
  Indole <=> L-Tryptophan. L-Serine + Indole <=> L-Tryptophan + H2O (R00674, EC 4.2.1.20). Catalysed by tryptophan synthase alpha chain: trpA; tryptophan synthase beta chain: trpB_2; tryptophan synthase beta chain: trpB_1.
  S-Adenosyl-L-methionine <=> S-Adenosylmethioninamine. S-Adenosyl-L-methionine + H+ <=> S-Adenosylmethioninamine + CO2 (R00178, EC 4.1.1.50). Catalysed by S-adenosylmethionine decarboxylase: speH (LuPra_01043).
  L-Arginine <=> Urea + L-Ornithine. L-Arginine + H2O <=> L-Ornithine + Urea (R00551, EC 3.5.3.1). Catalysed by arginase: rocF_1 (LuPra_00015), rocF_2 (LuPra_03873).
  L-Arginine <=> Agmatine. L-Arginine <=> Agmatine + CO2 (R00566, EC 4.1.1.19). Catalysed by arginine decarboxylase: speA (LuPra_03560).
  Agmatine <=> N-Carbamoylputrescine. Agmatine + H2O <=> N-Carbamoylputrescine + Ammonia (R01416, EC 3.5.3.12). Catalysed by agmatine deiminase: aguA (LuPra_03110).
  Propanoyl-CoA <=> (S)-Methylmalonyl-CoA. ATP + Propanoyl-CoA + HCO3- <=> ADP + Orthophosphate + (S)-Methylmalonyl-CoA (R01859, EC 6.4.1.3). Catalysed by propionyl-CoA carboxylase beta subunit: accD5 (LuPra_05471).
  Prephenate <=> 3-(4-Hydroxyphenyl)pyruvate. Prephenate + NAD+ <=> 3-(4-Hydroxyphenyl)pyruvate + CO2 + NADH + H+ (R01728, EC 1.3.1.12). Catalysed by prephenate dehydrogenase: tyrC (LuPra_03726).
  Isocitrate <=> 2-Oxoglutarate. Isocitrate + NAD+ <=> 2-Oxoglutarate + CO2 + NADH + H+ (R00709, EC 1.1.1.41). Catalysed by isocitrate dehydrogenase (NAD+): icd_2 (LuPra_05591).
  Isocitrate <=> Oxalosuccinate. Isocitrate + NADP+ <=> Oxalosuccinate + NADPH + H+ (R01899, EC 1.1.1.42). Catalysed by isocitrate dehydrogenase: icd_1 (LuPra_04163).
  Oxalosuccinate <=> 2-Oxoglutarate. Oxalosuccinate <=> 2-Oxoglutarate + CO2 (R00268, EC 1.1.1.42). Catalysed by isocitrate dehydrogenase: icd_1.
  (S)-Malate <=> Fumarate. (S)-Malate <=> Fumarate + H2O (R01082, EC 4.2.1.2). Catalysed by fumarate hydratase, class II: fumC (LuPra_05451).
  alpha-D-Glucose 6-phosphate <=> beta-D-Glucose 6-phosphate (R02739, EC 5.3.1.9). Catalysed by glucose-6-phosphate isomerase: pgi (LuPra_02955).
  beta-D-Glucose 6-phosphate <=> D-Glucono-1,5-lactone 6-phosphate. beta-D-Glucose 6-phosphate + NADP+ <=> D-Glucono-1,5-lactone 6-phosphate + NADPH + H+ (R02736, EC 1.1.1.363, 1.1.1.49). Catalysed by glucose-6-phosphate 1-dehydrogenase: zwf (LuPra_02956).
  D-Glucono-1,5-lactone 6-phosphate <=> 6-Phospho-D-gluconate. D-Glucono-1,5-lactone 6-phosphate + H2O <=> 6-Phospho-D-gluconate (R02035, EC 3.1.1.31). Catalysed by 6-phosphogluconolactonase: pgl_3 (LuPra_02957); 6-phosphogluconolactonase: pgl_1 (LuPra_02034), pgl_2 (LuPra_02171).
  6-Phospho-D-gluconate <=> D-Ribulose 5-phosphate. 6-Phospho-D-gluconate + NADP+ <=> D-Ribulose 5-phosphate + CO2 + NADPH + H+ (R01528, EC 1.1.1.44). Catalysed by 6-phosphogluconate dehydrogenase: gndA (LuPra_00224).
  6-Phospho-D-gluconate <=> D-Ribulose 5-phosphate. 6-Phospho-D-gluconate + NAD+ <=> D-Ribulose 5-phosphate + CO2 + NADH + H+ (R10221, EC 1.1.1.343). Catalysed by 6-phosphogluconate dehydrogenase: gndA.
  beta-D-Glucose 6-phosphate <=> D-Glucono-1,5-lactone 6-phosphate. beta-D-Glucose 6-phosphate + NAD+ <=> D-Glucono-1,5-lactone 6-phosphate + NADH + H+ (R10907, EC 1.1.1.363). Catalysed by glucose-6-phosphate 1-dehydrogenase: zwf.
  alpha-D-Glucose 6-phosphate <=> beta-D-Fructose 6-phosphate (R02740, EC 5.3.1.9). Catalysed by glucose-6-phosphate isomerase: pgi.
  alpha-D-Glucose 6-phosphate <=> D-Fructose 6-phosphate (R13199, EC 5.3.1.9). Catalysed by glucose-6-phosphate isomerase: pgi.
  D-Glucose 6-phosphate <=> D-Glucose. ATP + D-Glucose <=> ADP + D-Glucose 6-phosphate (R00299, EC 2.7.1.2). Catalysed by glucokinase: glk (LuPra_05609); glucokinase: glkA (LuPra_00257), mak_1 (LuPra_01442).
  D-Glucono-1,5-lactone <=> D-Gluconic acid. D-Glucono-1,5-lactone + H2O <=> D-Gluconic acid (R01519, EC 3.1.1.17). Catalysed by gluconolactonase: gnl (LuPra_01782).
  D-Glucose <=> D-Glucono-1,5-lactone. D-Glucose + Ubiquinone <=> D-Glucono-1,5-lactone + Ubiquinol (R06620, EC 1.1.5.2). Catalysed by quinoprotein glucose dehydrogenase: gcd_1 (LuPra_00945), gcd_2 (LuPra_01478), gcd_3 (LuPra_04371).
  D-Glucose 6-phosphate <=> D-Fructose 6-phosphate (R00771, EC 5.3.1.9). Catalysed by glucose-6-phosphate isomerase: pgi.
  D-Glucose 6-phosphate <=> 1D-myo-Inositol 3-phosphate (R07324, EC 5.5.1.4). Catalysed by myo-inositol-1-phosphate synthase: ino1 (LuPra_04354).
  1D-myo-Inositol 3-phosphate <=> myo-Inositol. 1D-myo-Inositol 3-phosphate + H2O <=> myo-Inositol + Orthophosphate (R01187, EC 3.1.3.25). Catalysed by myo-inositol-1(or 4)-monophosphatase: suhB (LuPra_03397).
  myo-Inositol <=> 2,4,6/3,5-Pentahydroxycyclohexanone. myo-Inositol + NAD+ <=> 2,4,6/3,5-Pentahydroxycyclohexanone + NADH + H+ (R01183, EC 1.1.1.18). Catalysed by myo-inositol 2-dehydrogenase / D-chiro-inositol 1-dehydrogenase: yvaA_3 (LuPra_02916), idhA_2 (LuPra_05227).
  Starch <=> D-Glucose 1-phosphate. Starch + Orthophosphate <=> Amylose + D-Glucose 1-phosphate (R02111, EC 2.4.1.1). Catalysed by glycogen phosphorylase: glgP_2 (LuPra_04787); 4-alpha-glucanotransferase: malQ_1 (LuPra_00477), malQ_2 (LuPra_04290).
  Starch <=> Maltose + Dextrin. Starch <=> Dextrin + Maltose (R02112, EC 3.2.1.1). Catalysed by maltose alpha-D-glucosyltransferase / alpha-amylase: treS_1 (LuPra_00576).
  Maltodextrin <=> Maltose. Maltodextrin + H2O <=> Maltose (R11262, EC 3.2.1.1). Catalysed by maltose alpha-D-glucosyltransferase / alpha-amylase: treS_1.
  L-Homoserine <=> O-Succinyl-L-homoserine. Succinyl-CoA + L-Homoserine <=> CoA + O-Succinyl-L-homoserine (R01777, EC 2.3.1.46). Catalysed by homoserine O-acetyltransferase/O-succinyltransferase: metX_1 (LuPra_00060), metX_2 (LuPra_02943).
  Succinate <=> Succinyl-CoA. ATP + Succinate + CoA <=> ADP + Orthophosphate + Succinyl-CoA (R00405, EC 6.2.1.5). Catalysed by succinyl-CoA synthetase alpha subunit: sucD (LuPra_04157); succinyl-CoA synthetase beta subunit: sucC (LuPra_04158).
  Succinate <=> Fumarate. Quinone + Succinate <=> Hydroquinone + Fumarate (R02164, EC 1.3.5.1). Catalysed by succinate dehydrogenase flavoprotein subunit: sdhA (LuPra_00634), frdA_2 (LuPra_04160); succinate dehydrogenase iron-sulfur subunit: frdB_1 (LuPra_00635), frdB_3 (LuPra_04161); succinate dehydrogenase cytochrome b subunit: LuPra_04159; succinate dehydrogenase flavoprotein subunit: frdA_1 (LuPra_03968); succinate dehydrogenase iron-sulfur subunit: frdB_2 (LuPra_03969); succinate dehydrogenase subunit C: frdC (LuPra_03970); succinate dehydrogenase subunit D: frdD (LuPra_03971).
  L-Threonine <=> Glycine. L-Threonine <=> Glycine + Acetaldehyde (R00751, EC 4.1.2.48). Catalysed by threonine aldolase: ltaA_1 (LuPra_05446), ltaA_2 (LuPra_05703).
  L-Threonine <=> 2-Oxobutanoate. L-Threonine <=> 2-Oxobutanoate + Ammonia (R00996, EC 4.3.1.19). Catalysed by threonine dehydratase: ilvA, tdcB_1, tdcB_2.
  Penicillin <=> 6-Aminopenicillanate. Penicillin + H2O <=> Carboxylate + 6-Aminopenicillanate (R02170, EC 3.5.1.11). Catalysed by penicillin G amidase: acyII (LuPra_00182).
  Fe-coproporphyrin III <=> Coproporphyrin III. Fe-coproporphyrin III + 2 H+ <=> Coproporphyrin III + Fe2+ (R11329, EC 4.99.1.9). Catalysed by protoporphyrin/coproporphyrin ferrochelatase: hemH_1, hemH_2.
  Aminofructose 6-phosphate <=> Iminoerythrose 4-phosphate. Aminofructose 6-phosphate + D-Ribose 5-phosphate <=> Iminoerythrose 4-phosphate + Sedoheptulose 7-phosphate (R06590, EC 2.2.1.1). Catalysed by transketolase: tktB.
  Cadaverine <=> 5-Aminopentanal. Cadaverine + H2O + Oxygen <=> 5-Aminopentanal + Ammonia + Hydrogen peroxide (R06740, EC 1.4.3.21). Catalysed by primary-amine oxidase: maoA.
  AMP <=> ADP. ATP + AMP <=> 2 ADP (R00127, EC 2.7.4.3). Catalysed by adenylate kinase: adk (LuPra_04858).
  IMP <=> 1-(5'-Phosphoribosyl)-5-formamido-4-imidazolecarboxamide. IMP + H2O <=> 1-(5'-Phosphoribosyl)-5-formamido-4-imidazolecarboxamide (R01127, EC 3.5.4.10). Catalysed by phosphoribosylaminoimidazolecarboxamide formyltransferase / IMP cyclohydrolase: purH (LuPra_04928).
  IMP <=> Xanthosine 5'-phosphate. IMP + NAD+ + H2O <=> Xanthosine 5'-phosphate + NADH + H+ (R01130, EC 1.1.1.205). Catalysed by IMP dehydrogenase: guaB (LuPra_03460).
  Xanthosine 5'-phosphate <=> Xanthine. Xanthosine 5'-phosphate + Diphosphate <=> Xanthine + 5-Phospho-alpha-D-ribose 1-diphosphate (R02142, EC 2.4.2.8). Catalysed by hypoxanthine phosphoribosyltransferase: hpt (LuPra_03255).
  Xanthosine 5'-phosphate <=> Xanthosine. Xanthosine 5'-phosphate + H2O <=> Xanthosine + Orthophosphate (R02719, EC 3.1.3.5). Catalysed by 5'/3'-nucleotidase: surE (LuPra_03690); 5'-nucleotidase / UDP-sugar diphosphatase: yhcR (LuPra_01191).
  Xanthosine <=> Xanthine. Xanthosine + Orthophosphate <=> Xanthine + alpha-D-Ribose 1-phosphate (R02297, EC 2.4.2.1). Catalysed by purine-nucleoside phosphorylase: punA (LuPra_04756).
  L-Asparagine <=> L-Aspartate. L-Asparagine + H2O <=> L-Aspartate + Ammonia (R00485, EC 3.5.1.1). Catalysed by L-asparaginase: ansA_1 (LuPra_02234), ansA_2 (LuPra_02731), ansA_3 (LuPra_04192), ansB (LuPra_05742).
  Sulfate <=> Adenylyl sulfate. ATP + Sulfate <=> Diphosphate + Adenylyl sulfate (R00529, EC 2.7.7.4). Catalysed by sulfate adenylyltransferase subunit 1: cysNC (LuPra_02145); sulfate adenylyltransferase subunit 2: cysD (LuPra_02146).
  L-Asparagine <=> L-Aspartate. ATP + L-Aspartate + L-Glutamine + H2O <=> AMP + Diphosphate + L-Asparagine + L-Glutamate (R00578, EC 6.3.5.4). Catalysed by asparagine synthase (glutamine-hydrolysing): LuPra_02347, asnB_1 (LuPra_03088), asnB_2 (LuPra_03403), asnO (LuPra_06269).
  N-Acetylornithine <=> L-Ornithine. N-Acetylornithine + H2O <=> Acetate + L-Ornithine (R00669, EC 3.5.1.16). Catalysed by acetylornithine deacetylase: argE_1 (LuPra_05595), argE_2 (LuPra_05718).
  Ethanol <=> Acetaldehyde. Ethanol + NADP+ <=> Acetaldehyde + NADPH + H+ (R00746, EC 1.1.1.2). Catalysed by alcohol dehydrogenase (NADP+): yahK (LuPra_04035).
  Ethanol <=> Acetaldehyde. Ethanol + NAD+ <=> Acetaldehyde + NADH + H+ (R00754, EC 1.1.1.1). Catalysed by alcohol dehydrogenase, propanol-preferring: LuPra_01092, LuPra_02032; alcohol / (R,R)-butanediol / aldehyde dehydrogenase: adh.
  5-Phosphoribosylamine <=> 5-Phospho-alpha-D-ribose 1-diphosphate. 5-Phosphoribosylamine + Diphosphate + L-Glutamate <=> L-Glutamine + 5-Phospho-alpha-D-ribose 1-diphosphate + H2O (R01072, EC 2.4.2.14). Catalysed by amidophosphoribosyltransferase: purF (LuPra_00543).
  L-Leucine <=> 4-Methyl-2-oxopentanoate. L-Leucine + 2-Oxoglutarate <=> 4-Methyl-2-oxopentanoate + L-Glutamate (R01090, EC 2.6.1.42). Catalysed by branched-chain amino acid aminotransferase: dat_1, ilvK.
  alpha-D-Glucose <=> beta-D-Glucose (R01602, EC 5.1.3.3). Catalysed by aldose 1-epimerase: mro (LuPra_01196).
  beta-D-Glucose <=> beta-D-Glucose 6-phosphate. ATP + beta-D-Glucose <=> ADP + beta-D-Glucose 6-phosphate (R01600, EC 2.7.1.2). Catalysed by glucokinase: glk; glucokinase: glkA, mak_1.
  alpha-D-Glucose <=> alpha-D-Glucose 6-phosphate. ATP + alpha-D-Glucose <=> ADP + alpha-D-Glucose 6-phosphate (R01786, EC 2.7.1.2). Catalysed by glucokinase: glk; glucokinase: glkA, mak_1.
  N-Acetylornithine <=> N-Acetyl-L-glutamate 5-semialdehyde. N-Acetylornithine + 2-Oxoglutarate <=> N-Acetyl-L-glutamate 5-semialdehyde + L-Glutamate (R02283, EC 2.6.1.11). Catalysed by acetylornithine/N-succinyldiaminopimelate aminotransferase: argD (LuPra_00729).
  Prunasin <=> Mandelonitrile. Prunasin + H2O <=> Mandelonitrile + D-Glucose (R02558, EC 3.2.1.21). Catalysed by beta-glucosidase: bglX.
  (R,R)-Butane-2,3-diol <=> (R)-Acetoin. (R,R)-Butane-2,3-diol + NAD+ <=> (R)-Acetoin + NADH + H+ (R02946, EC 1.1.1.4). Catalysed by alcohol / (R,R)-butanediol / aldehyde dehydrogenase: adh.
  Prunasin <=> Amygdalin. Prunasin + D-Glucose <=> Amygdalin + H2O (R02985, EC 3.2.1.21). Catalysed by beta-glucosidase: bglX.
  (S)-3-Hydroxybutanoyl-CoA <=> Crotonoyl-CoA. (S)-3-Hydroxybutanoyl-CoA <=> Crotonoyl-CoA + H2O (R03026, EC 4.2.1.150). Catalysed by short-chain-enoyl-CoA hydratase: echA8 (LuPra_04458).
  5-Phosphoribosylamine <=> 5'-Phosphoribosylglycinamide. ATP + 5-Phosphoribosylamine + Glycine <=> ADP + Orthophosphate + 5'-Phosphoribosylglycinamide (R04144, EC 6.3.4.13). Catalysed by phosphoribosylamine---glycine ligase: purD (LuPra_00535).
  5'-Phosphoribosylglycinamide <=> 5'-Phosphoribosyl-N-formylglycinamide. 10-Formyltetrahydrofolate + 5'-Phosphoribosylglycinamide <=> Tetrahydrofolate + 5'-Phosphoribosyl-N-formylglycinamide (R04325, EC 2.1.2.2). Catalysed by phosphoribosylglycinamide formyltransferase 1: purN (LuPra_00547).
  5'-Phosphoribosyl-N-formylglycinamide <=> 2-(Formamido)-N1-(5'-phosphoribosyl)acetamidine. ATP + 5'-Phosphoribosyl-N-formylglycinamide + L-Glutamine + H2O <=> ADP + Orthophosphate + 2-(Formamido)-N1-(5'-phosphoribosyl)acetamidine + L-Glutamate (R04463, EC 6.3.5.3). Catalysed by phosphoribosylformylglycinamidine synthase subunit PurS: LuPra_00539; phosphoribosylformylglycinamidine synthase subunit PurQ / glutaminase: purQ; phosphoribosylformylglycinamidine synthase subunit PurL: purL (LuPra_00542).
  2-(Formamido)-N1-(5'-phosphoribosyl)acetamidine <=> Aminoimidazole ribotide. ATP + 2-(Formamido)-N1-(5'-phosphoribosyl)acetamidine <=> ADP + Orthophosphate + Aminoimidazole ribotide (R04208, EC 6.3.3.1). Catalysed by phosphoribosylformylglycinamidine cyclo-ligase: purM (LuPra_00545).
  Aminoimidazole ribotide <=> 5-Carboxyamino-1-(5-phospho-D-ribosyl)imidazole. ATP + Aminoimidazole ribotide + HCO3- <=> ADP + Orthophosphate + 5-Carboxyamino-1-(5-phospho-D-ribosyl)imidazole (R07404, EC 6.3.4.18). Catalysed by 5-(carboxyamino)imidazole ribonucleotide synthase: purK (LuPra_06123).
  5-Carboxyamino-1-(5-phospho-D-ribosyl)imidazole <=> 1-(5-Phospho-D-ribosyl)-5-amino-4-imidazolecarboxylate (R07405, EC 5.4.99.18). Catalysed by 5-(carboxyamino)imidazole ribonucleotide mutase: purE (LuPra_06124).
  1-(5-Phospho-D-ribosyl)-5-amino-4-imidazolecarboxylate <=> 1-(5'-Phosphoribosyl)-5-amino-4-(N-succinocarboxamide)-imidazole. ATP + 1-(5-Phospho-D-ribosyl)-5-amino-4-imidazolecarboxylate + L-Aspartate <=> ADP + Orthophosphate + 1-(5'-Phosphoribosyl)-5-amino-4-(N-succinocarboxamide)-imidazole (R04591, EC 6.3.2.6). Catalysed by phosphoribosylaminoimidazole-succinocarboxamide synthase: purC (LuPra_04239).
  1-(5'-Phosphoribosyl)-5-amino-4-(N-succinocarboxamide)-imidazole <=> 1-(5'-Phosphoribosyl)-5-amino-4-imidazolecarboxamide. 1-(5'-Phosphoribosyl)-5-amino-4-(N-succinocarboxamide)-imidazole <=> Fumarate + 1-(5'-Phosphoribosyl)-5-amino-4-imidazolecarboxamide (R04559, EC 4.3.2.2). Catalysed by adenylosuccinate lyase: purB (LuPra_00538).
  1-(5'-Phosphoribosyl)-5-amino-4-imidazolecarboxamide <=> 1-(5'-Phosphoribosyl)-5-formamido-4-imidazolecarboxamide. 10-Formyltetrahydrofolate + 1-(5'-Phosphoribosyl)-5-amino-4-imidazolecarboxamide <=> Tetrahydrofolate + 1-(5'-Phosphoribosyl)-5-formamido-4-imidazolecarboxamide (R04560, EC 2.1.2.3). Catalysed by phosphoribosylaminoimidazolecarboxamide formyltransferase / IMP cyclohydrolase: purH.
  2-Octaprenyl-6-methoxy-1,4-benzoquinone <=> 2-Octaprenyl-3-methyl-6-methoxy-1,4-benzoquinone. 2-Octaprenyl-6-methoxy-1,4-benzoquinone + S-Adenosyl-L-methionine <=> 2-Octaprenyl-3-methyl-6-methoxy-1,4-benzoquinone + S-Adenosyl-L-homocysteine (R04990). Catalysed by demethylmenaquinone methyltransferase / 2-methoxy-6-polyprenyl-1,4-benzoquinol methylase: ubiE_3, ubiE_7.
  Ethanol <=> Acetaldehyde. Ethanol + 2 Ferricytochrome c <=> 2 Ferrocytochrome c + Acetaldehyde + 2 H+ (R05198, EC 1.1.2.8). Catalysed by alcohol dehydrogenase (cytochrome c): qbdA_1 (LuPra_00240), qbdA_2 (LuPra_00349), qgdA_2 (LuPra_02152), qbdA_4 (LuPra_04749).
  Diplopterol <=> Squalene. Squalene + H2O <=> Diplopterol (R07323, EC 4.2.1.129). Catalysed by squalene-hopene/tetraprenyl-beta-curcumene cyclase: LuPra_04105.
  UDP-glucose <=> D-Glucose 1-phosphate. UTP + D-Glucose 1-phosphate <=> Diphosphate + UDP-glucose (R00289, EC 2.7.7.9). Catalysed by UTP--glucose-1-phosphate uridylyltransferase: gtaB (LuPra_00012).
  D-Fructose <=> D-Fructose 6-phosphate. ATP + D-Fructose <=> ADP + D-Fructose 6-phosphate (R00760, EC 2.7.1.4). Catalysed by fructokinase: mak_2 (LuPra_03271).
  (S)-3-Methyl-2-oxopentanoic acid + Enzyme N6-(lipoyl)lysine <=> [Dihydrolipoyllysine-residue (2-methylpropanoyl)transferase] S-(2-methylbutanoyl)dihydrolipoyllysine + CO2 (R04225, EC 1.2.4.4). Catalysed by 2-oxoisovalerate dehydrogenase E1 component: bfmBAB (LuPra_05932).
  Prephytoene diphosphate <=> all-trans-Phytoene + Diphosphate (R07270, EC 2.5.1.32). Catalysed by 15-cis-phytoene synthase: crtM_1.
  Enzyme N6-(dihydrolipoyl)lysine + NAD+ <=> Enzyme N6-(lipoyl)lysine + NADH + H+ (R07618, EC 1.8.1.4). Catalysed by dihydrolipoyl dehydrogenase: lpdA, lpdG.

[Other genes on the map]
  ppdK (LuPra_03197): Pyruvate, phosphate dikinase [K01006; EC 2.7.9.1]
  plsX (LuPra_04428): Phosphate acyltransferase [K03621; EC 2.3.1.274]
  ramA_1 (LuPra_01142): (R)-stereoselective amidase [K12251; EC 3.5.1.53]
  LuPra_03109: N-carbamoyl-D-amino acid hydrolase [K12251; EC 3.5.1.53]
  LuPra_02342: hypothetical protein [K21163]
  LuPra_00394: hypothetical protein [K28013; EC 4.3.1.12]

[Modules complete in this genome]
  Valine/isoleucine biosynthesis, pyruvate => valine / 2-oxobutanoate => isoleucine (M00019)
  Shikimate pathway, phosphoenolpyruvate + erythrose-4P => chorismate (M00022)
  Tryptophan biosynthesis, chorismate => tryptophan (M00023)
  Threonine biosynthesis, aspartate => homoserine => threonine (M00018)
  Heme biosynthesis, plants and bacteria, glutamate => heme (M00121)
  Trehalose biosynthesis, D-glucose-1P => trehalose (M00565)
  Leucine biosynthesis, 2-oxoisovalerate => 2-oxoisocaproate (M00432)
  dTDP-L-Rha biosynthesis, Glc-1P => dTDP-L-Rha (M00793)

[Related pathways]
  Glycolysis / Gluconeogenesis; Citrate cycle (TCA cycle); Pentose phosphate pathway; Ascorbate and aldarate metabolism; Ubiquinone and other terpenoid-quinone biosynthesis; Arginine biosynthesis; Purine metabolism; Alanine, aspartate and glutamate metabolism; Glycine, serine and threonine metabolism; Monobactam biosynthesis; Cysteine and methionine metabolism; Valine, leucine and isoleucine degradation; Valine, leucine and isoleucine biosynthesis; Lysine biosynthesis; Penicillin and cephalosporin biosynthesis; Histidine metabolism; Tryptophan metabolism; Phenylalanine, tyrosine and tryptophan biosynthesis; Novobiocin biosynthesis; Cyanoamino acid metabolism; Starch and sucrose metabolism; Streptomycin biosynthesis; Polyketide sugar unit biosynthesis; Acarbose and validamycin biosynthesis; Glycerophospholipid metabolism; alpha-Linolenic acid metabolism; Glyoxylate and dicarboxylate metabolism; Butanoate metabolism; Riboflavin metabolism; Pantothenate and CoA biosynthesis; Porphyrin metabolism; Terpenoid backbone biosynthesis; Carotenoid biosynthesis; Sesquiterpenoid and triterpenoid biosynthesis; Biosynthesis of various plant secondary metabolites; Biosynthesis of vancomycin group antibiotics; Biosynthesis of type II polyketide products; Biosynthesis of enediyne antibiotics
